Arginine biosynthesis - Staphylococcus aureus subsp. aureus SA40 (CA-MRSA)
KEGG pathway saus00220
Organism: Staphylococcus aureus subsp. aureus SA40 (CA-MRSA) (Prokaryotes > Bacteria > Bacilli > Staphylococcus)
Projected from a reference pathway through KEGG orthologs, so not all of it need apply to this organism.
Class: Metabolism > Amino acid metabolism

## Arginine biosynthesis, ornithine => arginine (module M00844, complete in this genome)
1) Carbamoyl phosphate + L-Ornithine => L-Citrulline. Carbamoyl phosphate + L-Ornithine <=> Orthophosphate + L-Citrulline (R01398, EC 2.1.3.3). Catalysed by ornithine carbamoyltransferase: otc (SA40_1038), arcB (SA40_2390).
2) L-Citrulline + L-Aspartate => N-(L-Arginino)succinate. ATP + L-Citrulline + L-Aspartate <=> AMP + Diphosphate + N-(L-Arginino)succinate (R01954, EC 6.3.4.5). Catalysed by argininosuccinate synthase: argG (SA40_0828).
3) N-(L-Arginino)succinate => L-Arginine + Fumarate. N-(L-Arginino)succinate <=> Fumarate + L-Arginine (R01086, EC 4.3.2.1). Catalysed by argininosuccinate lyase: argH (SA40_0827).

## Ornithine-ammonia cycle (module M00978, partly present)
1) Ammonia => L-Glutamine. ATP + L-Glutamate + Ammonia <=> ADP + Orthophosphate + L-Glutamine (R00253, EC 6.3.1.2). Catalysed by glutamine synthetase: glnA (SA40_1181).
2) L-Glutamine => Carbamoyl phosphate. 2 ATP + L-Glutamine + HCO3- + H2O <=> 2 ADP + Orthophosphate + L-Glutamate + Carbamoyl phosphate (R00575, EC 6.3.5.5). Catalysed by carbamoyl-phosphate synthase large subunit: pyrAB (SA40_1075); carbamoyl-phosphate synthase small subunit: pyrAA (SA40_1074).
3) Carbamoyl phosphate => L-Citrulline. Reaction R01398 (otc, arcB), as in step 1 of module M00844.
4) L-Citrulline => N-(L-Arginino)succinate. Reaction R01954 (argG), as in step 2 of module M00844.
5) N-(L-Arginino)succinate => L-Arginine. Reaction R01086 (argH), as in step 3 of module M00844.
6) L-Arginine => CO2 + Ammonia. Reaction R13308. No gene is listed for this step.

## Ornithine biosynthesis, glutamate => ornithine (module M00028, partly present)
1) L-Glutamate => N-Acetyl-L-glutamate. Acetyl-CoA + L-Glutamate <=> CoA + N-Acetyl-L-glutamate (R00259, EC 2.3.1.1). Catalysed by glutamate N-acetyltransferase / amino-acid N-acetyltransferase: argJ (SA40_0147).
2) N-Acetyl-L-glutamate => N-Acetyl-L-glutamate 5-phosphate. ATP + N-Acetyl-L-glutamate <=> ADP + N-Acetyl-L-glutamate 5-phosphate (R02649, EC 2.7.2.8). Catalysed by acetylglutamate kinase: SA40_0146.
3) N-Acetyl-L-glutamate 5-phosphate => N-Acetyl-L-glutamate 5-semialdehyde. N-Acetyl-L-glutamate 5-semialdehyde + Orthophosphate + NADP+ <=> N-Acetyl-L-glutamate 5-phosphate + NADPH + H+ (R03443, EC 1.2.1.38). Catalysed by N-acetyl-gamma-glutamyl-phosphate reductase: argC (SA40_0148).
4) N-Acetyl-L-glutamate 5-semialdehyde => N-Acetylornithine. Reaction R02283. No gene is listed for this step.
5) N-Acetylornithine <=> L-Ornithine. N-Acetylornithine + L-Glutamate <=> L-Ornithine + N-Acetyl-L-glutamate (R02282, EC 2.3.1.35). Catalysed by glutamate N-acetyltransferase / amino-acid N-acetyltransferase: argJ.

## Further reactions
- L-Arginine => L-Ornithine + Urea. L-Arginine + H2O <=> L-Ornithine + Urea (R00551, EC 3.5.3.1). Catalysed by arginase: rocF (SA40_1920).
- L-Glutamate <=> Ammonia. L-Glutamate + NAD+ + H2O <=> 2-Oxoglutarate + Ammonia + NADH + H+ (R00243, EC 1.4.1.2). Catalysed by glutamate dehydrogenase: SA40_0825.
- Ammonia <=> Carbamoyl phosphate. ATP + Ammonia + HCO3- <=> ADP + Carbamoyl phosphate + H2O (R00150, EC 2.7.2.2). Catalysed by carbamate kinase: SA40_1039, arcC (SA40_2388).
- L-Arginine <=> L-Citrulline. L-Arginine + H2O <=> L-Citrulline + Ammonia (R00552, EC 3.5.3.6). Catalysed by arginine deiminase: arcA (SA40_2391).
- L-Arginine <=> L-Citrulline. 2 L-Arginine + 3 Reduced flavodoxin + 4 Oxygen <=> 2 L-Citrulline + 2 Nitric oxide + 3 Oxidized flavodoxin + 4 H2O (R11711, EC 1.14.14.47). Catalysed by nitric-oxide synthase, bacterial: SA40_1755.
- L-Glutamine => Ammonia. L-Glutamine + H2O <=> L-Glutamate + Ammonia (R00256, EC 3.5.1.2, 6.3.5.5). Catalysed by carbamoyl-phosphate synthase large subunit: pyrAB; carbamoyl-phosphate synthase small subunit: pyrAA; phosphoribosylformylglycinamidine synthase subunit PurQ / glutaminase: purQ (SA40_0939).
- Urea => Ammonia + HCO3-. Urea + 2 H2O <=> HCO3- + 2 Ammonia (R13420, EC 3.5.1.5). Catalysed by urease subunit alpha: ureC (SA40_2036); urease subunit beta: ureB (SA40_2035); urease subunit gamma: ureA (SA40_2034).

## Modules complete in this genome
- Arginine biosynthesis, ornithine => arginine (M00844)
